Glycine, serine and threonine metabolism in an organism or community that the file does not name
Subsystem of NT5004 (franciscozorrilla/melanie_screen_GEMs), a genome-scale metabolic model of an organism or community that the file does not name. It holds 3 reactions and 3 genes.
The model file names no subsystems; reactions are grouped by the subsystem or pathway that their identifiers have in BiGG, VMH, KEGG or MetaCyc, so a group may be only a fragment of its pathway.

- Glycine + H+ + Lipoylprotein => CO2 + S Aminomethyldihydrolipoylprotein in the cytosol. Glycine-cleavage complex (EC 1.4.4.2), encoded by NZ_CP040530_1_1065 or NZ_CP040530_1_3873.
- NAD+ + Dihydrolipoyl carrier protein LarG => H+ + NADH + Lipoyl carrier protein LarG in the cytosol. Dihydrolipoamide dehydrogenase, encoded by NZ_CP040530_1_375 or (NZ_CP040530_1_1065 and NZ_CP040530_1_375).
- 2-Oxobutanoate + CoA + NAD+ => CO2 + NADH + Propanoyl-CoA in the cytosol. 2-Oxobutanoate dehydrogenase, cytosolic, encoded by NZ_CP040530_1_1065.

Genes: NZ_CP040530_1_1065, NZ_CP040530_1_3873, NZ_CP040530_1_375